A KEGG organism pathway
Organism: Mycobacterium kiyosense (Prokaryotes > Bacteria > Actinomycetota > Mycobacterium)
Genes are placed on KEGG's reference pathway by orthology. The organism may not use every step.
Only part of this genome's gene assignments is listed here. (part 7 of 8)

[Further reactions]
- Hydroxyproline <=> L-1-Pyrroline-3-hydroxy-5-carboxylate. Hydroxyproline + NADP+ <=> L-1-Pyrroline-3-hydroxy-5-carboxylate + NADPH + H+ (R03293, EC 1.5.1.2). Catalysed by pyrroline-5-carboxylate reductase: proC.
- alpha-D-Ribose 1-phosphate <=> D-Ribose 5-phosphate (R01057, EC 5.4.2.2). Catalysed by phosphoglucomutase: pgmA.
- UMP <=> UTP. UTP + H2O <=> UMP + Diphosphate (R00662, EC 3.6.1.9). Catalysed by nucleoside triphosphate diphosphatase: mazG.
- UMP <=> Uracil. UMP + Diphosphate <=> Uracil + 5-Phospho-alpha-D-ribose 1-diphosphate (R00966, EC 2.4.2.9). Catalysed by uracil phosphoribosyltransferase: upp (IWGMT90018_12620); pyrimidine operon attenuation protein / uracil phosphoribosyltransferase: pyrR (IWGMT90018_35900).
- Thiamin diphosphate <=> Thiamin monophosphate. Thiamin diphosphate + H2O <=> Thiamin monophosphate + Orthophosphate (R00615, EC 3.6.1.-). Catalysed by ribosome biogenesis GTPase / thiamine phosphate phosphatase: IWGMT90018_13660.
- Thiamin diphosphate <=> Thiamin triphosphate. Thiamin diphosphate + ADP <=> Thiamin triphosphate + AMP (R11319, EC 2.7.4.3). Catalysed by adenylate kinase: adk.
- Inositol 1-phosphate <=> myo-Inositol. Inositol 1-phosphate + H2O <=> myo-Inositol + Orthophosphate (R01185, EC 3.1.3.25). Catalysed by myo-inositol-1(or 4)-monophosphatase: impA, suhB.
- myo-Inositol <=> 2,4,6/3,5-Pentahydroxycyclohexanone. myo-Inositol + NAD+ <=> 2,4,6/3,5-Pentahydroxycyclohexanone + NADH + H+ (R01183, EC 1.1.1.18). Catalysed by myo-inositol 2-dehydrogenase / D-chiro-inositol 1-dehydrogenase: iolG (IWGMT90018_05010).
- 1-Phosphatidyl-D-myo-inositol <=> Phosphatidyl-myo-inositol monomannoside. GDP-D-mannose + 1-Phosphatidyl-D-myo-inositol <=> GDP + Phosphatidyl-myo-inositol monomannoside (R12038, EC 2.4.1.345). Catalysed by phosphatidyl-myo-inositol alpha-mannosyltransferase: pimA (IWGMT90018_36860).
- Phosphatidyl-myo-inositol monomannoside <=> Triacylated phosphatidyl-myo-inositol monomannoside. Acyl-CoA + Phosphatidyl-myo-inositol monomannoside <=> CoA + Triacylated phosphatidyl-myo-inositol monomannoside (R12039, EC 2.3.1.265). Catalysed by phosphatidylinositol dimannoside acyltransferase: IWGMT90018_01600, IWGMT90018_36870.
- Triacylated phosphatidyl-myo-inositol monomannoside <=> Triacylated phosphatidyl-myo-inositol dimannoside. GDP-D-mannose + Triacylated phosphatidyl-myo-inositol monomannoside <=> GDP + Triacylated phosphatidyl-myo-inositol dimannoside (R12041, EC 2.4.1.346). Catalysed by phosphatidyl-myo-inositol dimannoside synthase: pimB (IWGMT90018_25000).
- Triacylated phosphatidyl-myo-inositol dimannoside <=> Triacylated phosphatidyl-myo-inositol trimannoside. GDP-D-mannose + Triacylated phosphatidyl-myo-inositol dimannoside <=> GDP + Triacylated phosphatidyl-myo-inositol trimannoside (R11994, EC 2.4.1.-). Catalysed by alpha-1,6-mannosyltransferase: IWGMT90018_31020.
- Phosphatidyl-myo-inositol monomannoside <=> Phosphatidyl-myo-inositol dimannoside. GDP-D-mannose + Phosphatidyl-myo-inositol monomannoside <=> GDP + Phosphatidyl-myo-inositol dimannoside (R12040, EC 2.4.1.346). Catalysed by phosphatidyl-myo-inositol dimannoside synthase: pimB.
- Phosphatidyl-myo-inositol dimannoside <=> Triacylated phosphatidyl-myo-inositol dimannoside. Acyl-CoA + Phosphatidyl-myo-inositol dimannoside <=> CoA + Triacylated phosphatidyl-myo-inositol dimannoside (R12042, EC 2.3.1.265). Catalysed by phosphatidylinositol dimannoside acyltransferase: IWGMT90018_01600, IWGMT90018_36870.
- Menaquinone <=> Menaquinol. Menaquinone + H+ + NADH <=> Menaquinol + NAD+ (R02964, EC 1.6.5.2). Catalysed by NAD(P)H dehydrogenase (quinone): wrbA (IWGMT90018_18510).
- 2-Polyprenyl-6-methoxy-1,4-benzoquinone <=> 2-Polyprenyl-3-methyl-6-methoxy-1,4-benzoquinone. 2-Polyprenyl-6-methoxy-1,4-benzoquinone + S-Adenosyl-L-methionine <=> 2-Polyprenyl-3-methyl-6-methoxy-1,4-benzoquinone + S-Adenosyl-L-homocysteine (R08774). Catalysed by demethylmenaquinone methyltransferase / 2-methoxy-6-polyprenyl-1,4-benzoquinol methylase: menG, IWGMT90018_26180, IWGMT90018_26390.
- Links Ubiquinol and Ubiquinone. 2 Ubiquinol + Oxygen + 4 H+ <=> 2 Ubiquinone + 2 H2O + 4 H+ (R11325, EC 7.1.1.7). Catalysed by cytochrome bd ubiquinol oxidase subunit I: cydA (IWGMT90018_33240); cytochrome bd ubiquinol oxidase subunit II: cydB (IWGMT90018_33250).
- meso-2,6-Diaminoheptanedioate <=> UDP-N-acetylmuramoyl-L-alanyl-gamma-D-glutamyl-meso-2,6-diaminopimelate. ATP + UDP-N-acetylmuramoyl-L-alanyl-D-glutamate + meso-2,6-Diaminoheptanedioate <=> ADP + Orthophosphate + UDP-N-acetylmuramoyl-L-alanyl-gamma-D-glutamyl-meso-2,6-diaminopimelate (R02788, EC 6.3.2.13). Catalysed by UDP-N-acetylmuramoyl-L-alanyl-D-glutamate--2,6-diaminopimelate ligase: murE (IWGMT90018_25250).
- UDP-N-acetylmuramoyl-L-alanyl-gamma-D-glutamyl-meso-2,6-diaminopimelate <=> UDP-N-acetylmuramoyl-L-alanyl-D-glutamyl-6-carboxy-L-lysyl-D-alanyl-D-alanine. ATP + UDP-N-acetylmuramoyl-L-alanyl-gamma-D-glutamyl-meso-2,6-diaminopimelate + D-Alanyl-D-alanine <=> ADP + Orthophosphate + UDP-N-acetylmuramoyl-L-alanyl-D-glutamyl-6-carboxy-L-lysyl-D-alanyl-D-alanine (R04617, EC 6.3.2.10). Catalysed by UDP-N-acetylmuramoyl-tripeptide--D-alanyl-D-alanine ligase: IWGMT90018_25260.
- UDP-N-acetylmuramoyl-L-alanyl-D-glutamyl-6-carboxy-L-lysyl-D-alanyl-D-alanine <=> Undecaprenyl-diphospho-N-acetylmuramoyl-L-alanyl-D-glutamyl-meso-2,6-diaminopimeloyl-D-alanyl-D-alanine. UDP-N-acetylmuramoyl-L-alanyl-D-glutamyl-6-carboxy-L-lysyl-D-alanyl-D-alanine + di-trans,poly-cis-Undecaprenyl phosphate <=> UMP + Undecaprenyl-diphospho-N-acetylmuramoyl-L-alanyl-D-glutamyl-meso-2,6-diaminopimeloyl-D-alanyl-D-alanine (R05630, EC 2.7.8.13). Catalysed by phospho-N-acetylmuramoyl-pentapeptide-transferase: mraY (IWGMT90018_25270).
- Undecaprenyl-diphospho-N-acetylmuramoyl-L-alanyl-D-glutamyl-meso-2,6-diaminopimeloyl-D-alanyl-D-alanine <=> Undecaprenyl-diphospho-N-acetylmuramoyl-(N-acetylglucosamine)-L-alanyl-D-glutamyl-meso-2,6-diaminopimeloyl-D-alanyl-D-alanine. Undecaprenyl-diphospho-N-acetylmuramoyl-L-alanyl-D-glutamyl-meso-2,6-diaminopimeloyl-D-alanyl-D-alanine + UDP-N-acetyl-alpha-D-glucosamine <=> Undecaprenyl-diphospho-N-acetylmuramoyl-(N-acetylglucosamine)-L-alanyl-D-glutamyl-meso-2,6-diaminopimeloyl-D-alanyl-D-alanine + UDP (R05032, EC 2.4.1.227). Catalysed by UDP-N-acetylglucosamine--N-acetylmuramyl-(pentapeptide) pyrophosphoryl-undecaprenol N-acetylglucosamine transferase: murG (IWGMT90018_25300).
- UDP-glucose <=> D-Glucose 1-phosphate. UDP-glucose + H2O <=> UMP + D-Glucose 1-phosphate (R00287, EC 3.6.1.9). Catalysed by nucleoside triphosphate diphosphatase: mazG.
- Sucrose <=> D-Glucose + D-Fructose. Sucrose + H2O <=> D-Fructose + D-Glucose (R00801, EC 3.2.1.20). Catalysed by alpha-glucosidase: aglA (IWGMT90018_20090).
- alpha,alpha-Trehalose <=> D-Glucose. alpha,alpha-Trehalose + H2O <=> 2 D-Glucose (R00010, EC 3.2.1.28). Catalysed by alpha,alpha-trehalase: IWGMT90018_31350; alpha,alpha-trehalase: IWGMT90018_20850.
- UDP-glucose <=> alpha,alpha'-Trehalose 6-phosphate. UDP-glucose + alpha-D-Glucose 6-phosphate <=> UDP + alpha,alpha'-Trehalose 6-phosphate (R02737, EC 2.4.1.15). Catalysed by trehalose 6-phosphate synthase: otsA (IWGMT90018_56440).
- alpha,alpha'-Trehalose 6-phosphate <=> alpha,alpha-Trehalose. alpha,alpha'-Trehalose 6-phosphate + H2O <=> alpha,alpha-Trehalose + Orthophosphate (R02778, EC 3.1.3.12). Catalysed by trehalose 6-phosphate phosphatase: otsB (IWGMT90018_11850).
- Cellobiose <=> D-Glucose. Cellobiose + H2O <=> 2 D-Glucose (R00306, EC 3.2.1.21). Catalysed by beta-glucosidase: bglS.
- Cellulose <=> Cellodextrin. Cellulose + H2O <=> Cellulose + Cellodextrin (R11307, EC 3.2.1.4). Catalysed by endoglucanase: celA1 (IWGMT90018_01520).
- Cellodextrin <=> Cellobiose. Cellodextrin + (n-2) H2O <=> (n-2) D-Glucose + Cellobiose (R02887, EC 3.2.1.21). Catalysed by beta-glucosidase: bglS.
- Cellodextrin <=> Cellobiose (R11308, EC 3.2.1.4). Catalysed by endoglucanase: celA1.
- beta-D-Glucoside <=> D-Glucose. beta-D-Glucoside + H2O <=> D-Glucose + ROH (R03527, EC 3.2.1.21). Catalysed by beta-glucosidase: bglS.
- D-Glucuronolactone <=> D-Glucarate. D-Glucuronolactone + NAD+ + 2 H2O <=> D-Glucarate + NADH + H+ (R02957, EC 1.2.1.3). Catalysed by aldehyde dehydrogenase (NAD+): IWGMT90018_03720, IWGMT90018_04910, IWGMT90018_15920, IWGMT90018_41180, IWGMT90018_45320, IWGMT90018_45360, IWGMT90018_47090, IWGMT90018_48670, aldA, IWGMT90018_54010, IWGMT90018_56050.
- O-Succinyl-L-homoserine <=> 2-Oxobutanoate. O-Succinyl-L-homoserine + H2O <=> 2-Oxobutanoate + Succinate + Ammonia (R00999, EC 2.5.1.48). Catalysed by cystathionine gamma-synthase: IWGMT90018_16690, metB.
- O-Succinyl-L-homoserine <=> L-Homocysteine. O-Succinyl-L-homoserine + Hydrogen sulfide <=> L-Homocysteine + Succinate (R01288, EC 2.5.1.48, 2.5.1.-). Catalysed by cystathionine gamma-synthase: IWGMT90018_16690, metB; O-succinylhomoserine sulfhydrylase: metZ (IWGMT90018_06900).
- Indole-3-acetaldehyde <=> Indole-3-acetate. Indole-3-acetaldehyde + NAD+ + H2O <=> Indole-3-acetate + NADH + H+ (R02678, EC 1.2.1.3). Catalysed by aldehyde dehydrogenase (NAD+): IWGMT90018_03720, IWGMT90018_04910, IWGMT90018_15920, IWGMT90018_41180, IWGMT90018_45320, IWGMT90018_45360, IWGMT90018_47090, IWGMT90018_48670, aldA, IWGMT90018_54010, IWGMT90018_56050.
- (Indol-3-yl)acetamide <=> Indole-3-acetate. (Indol-3-yl)acetamide + H2O <=> Indole-3-acetate + Ammonia (R03096, EC 3.5.1.4). Catalysed by amidase: IWGMT90018_01620, IWGMT90018_09310, amiA2, amiB2.
- 3,4-Dihydroxyphenylacetaldehyde <=> 3,4-Dihydroxyphenylacetate. 3,4-Dihydroxyphenylacetaldehyde + NAD+ + H2O <=> 3,4-Dihydroxyphenylacetate + NADH + H+ (R03300, EC 1.2.1.39). Catalysed by phenylacetaldehyde dehydrogenase: IWGMT90018_02560.
- 3-Hydroxyanthranilate <=> Cinnavalininate. 2 3-Hydroxyanthranilate + 4 Oxygen <=> Cinnavalininate + 2 Superoxide + 2 Hydrogen peroxide + 2 H+ (R02670, EC 1.11.1.21, 1.11.1.6). Catalysed by catalase: IWGMT90018_54760, katA (IWGMT90018_59460); catalase-peroxidase: katG2.
- Nicotinate D-ribonucleotide <=> Nicotinate. Nicotinate D-ribonucleotide + Diphosphate + ADP + Orthophosphate <=> Nicotinate + 5-Phospho-alpha-D-ribose 1-diphosphate + ATP + H2O + H+ (R01724, EC 6.3.4.21). Catalysed by nicotinate phosphoribosyltransferase: pncB1 (IWGMT90018_42440).
- Nicotinate <=> Nicotinamide. Nicotinamide + H2O <=> Nicotinate + Ammonia (R01268, EC 3.5.1.19). Catalysed by nicotinamidase/pyrazinamidase: pncA (IWGMT90018_27650).
- Nicotinate D-ribonucleotide <=> Deamino-NAD+. Deamino-NAD+ + H2O <=> AMP + Nicotinate D-ribonucleotide (R03004, EC 3.6.1.9). Catalysed by nucleoside triphosphate diphosphatase: mazG.
- Nicotinate D-ribonucleoside <=> Nicotinate. Nicotinate D-ribonucleoside + Orthophosphate <=> Nicotinate + alpha-D-Ribose 1-phosphate + H+ (R02295, EC 2.4.2.1). Catalysed by purine-nucleoside phosphorylase: punA.
- NAD+ <=> NADP+. NADPH + NAD+ <=> NADP+ + NADH (R00112, EC 1.6.1.1). Catalysed by NAD(P) transhydrogenase: sthA (IWGMT90018_38320).
- NAD+ <=> NADP+. NADPH + NAD+ + H+ <=> NADP+ + NADH + H+ (R13176, EC 7.1.1.1). Catalysed by proton-translocating NAD(P)+ transhydrogenase subunit alpha: pntAa (IWGMT90018_03820), pntAB (IWGMT90018_03830); proton-translocating NAD(P)+ transhydrogenase subunit beta: pntB (IWGMT90018_03840).
- dGDP <=> dGTP. dGTP + Pyruvate <=> dGDP + Phosphoenolpyruvate (R01858, EC 2.7.1.40). Catalysed by pyruvate kinase: pyk.
- dGDP <=> dGMP. ATP + dGMP <=> ADP + dGDP (R02090, EC 2.7.4.8). Catalysed by guanylate kinase: gmk.
- dCDP <=> dCMP. ATP + dCMP <=> ADP + dCDP (R01665, EC 2.7.4.25). Catalysed by CMP/dCMP kinase: cmk.
- L-Alanine <=> Pyruvate. L-Alanine + NAD+ + H2O <=> Pyruvate + Ammonia + NADH + H+ (R00396, EC 1.4.1.1). Catalysed by alanine dehydrogenase: ald (IWGMT90018_39070).
- L-Alanine <=> D-Alanine (R00401, EC 5.1.1.1). Catalysed by alanine racemase: alr (IWGMT90018_11140).
- Formate <=> CO2. Formate + NAD+ <=> H+ + CO2 + NADH (R00519, EC 1.17.1.9). Catalysed by formate dehydrogenase: IWGMT90018_05130; formate dehydrogenase major subunit: IWGMT90018_02120, IWGMT90018_02130; formate dehydrogenase iron-sulfur subunit: IWGMT90018_02140.
- Formyl-CoA <=> Oxalyl-CoA. Oxalyl-CoA <=> Formyl-CoA + CO2 (R01908, EC 4.1.1.8). Catalysed by oxalyl-CoA decarboxylase: oxcA (IWGMT90018_03230).
- L-Citrulline <=> L-Arginine. L-Arginine + H2O <=> L-Citrulline + Ammonia (R00552, EC 3.5.3.6). Catalysed by arginine deiminase: arcA (IWGMT90018_51830).
- 4-Guanidinobutanamide <=> 4-Guanidinobutanoate. 4-Guanidinobutanamide + H2O <=> 4-Guanidinobutanoate + Ammonia (R03180, EC 3.5.1.4). Catalysed by amidase: IWGMT90018_01620, IWGMT90018_09310, amiA2, amiB2.
- Indole <=> L-Tryptophan. L-Serine + Indole <=> L-Tryptophan + H2O (R00674, EC 4.2.1.20). Catalysed by tryptophan synthase alpha chain: trpA; tryptophan synthase beta chain: trpB.
- Pyridoxal phosphate <=> Pyridoxamine phosphate. Pyridoxamine phosphate + H2O + Oxygen <=> Pyridoxal phosphate + Ammonia + Hydrogen peroxide (R00277, EC 1.4.3.5). Catalysed by pyridoxamine 5'-phosphate oxidase: pdxH.
- D-Gluconic acid <=> 6-Phospho-D-gluconate. ATP + D-Gluconic acid <=> ADP + 6-Phospho-D-gluconate (R01737, EC 2.7.1.12). Catalysed by gluconokinase: aroK_1 (IWGMT90018_27630).
- O-Phospho-L-serine <=> L-Cysteine. O-Phospho-L-serine + Hydrogen sulfide <=> L-Cysteine + Orthophosphate (R07274, EC 2.5.1.47). Catalysed by cysteine synthase: cysK, IWGMT90018_58890.
- Tryptamine <=> Indole-3-acetaldehyde. Tryptamine + H2O + Oxygen <=> Indole-3-acetaldehyde + Ammonia + Hydrogen peroxide (R02173, EC 1.4.3.4). Catalysed by monoamine oxidase: aofH, IWGMT90018_17250, IWGMT90018_49680.
- Androstenedione <=> Androsta-1,4-diene-3,17-dione. Androstenedione + Acceptor <=> Androsta-1,4-diene-3,17-dione + Reduced acceptor (R09884, EC 1.3.99.4). Catalysed by 3-oxosteroid 1-dehydrogenase: IWGMT90018_12960, IWGMT90018_30820, IWGMT90018_54910, IWGMT90018_56980.
- Androsta-1,4-diene-3,17-dione <=> 9alpha-Hydroxyandrosta-1,4-diene-3,17-dione. Androsta-1,4-diene-3,17-dione + 2 Reduced ferredoxin + 2 H+ + Oxygen <=> 9alpha-Hydroxyandrosta-1,4-diene-3,17-dione + 2 Oxidized ferredoxin + H2O (R09860, EC 1.14.15.30). Catalysed by 3-ketosteroid 9alpha-monooxygenase subunit A: IWGMT90018_16290, IWGMT90018_22640, kshA (IWGMT90018_56870); 3-ketosteroid 9alpha-monooxygenase subunit B: hmp (IWGMT90018_57530).
- 3-Hydroxy-9,10-secoandrosta-1,3,5(10)-triene-9,17-dione <=> 3,4-Dihydroxy-9,10-secoandrosta-1,3,5(10)-triene-9,17-dione. 3-Hydroxy-9,10-secoandrosta-1,3,5(10)-triene-9,17-dione + Reduced FMN + Oxygen <=> 3,4-Dihydroxy-9,10-secoandrosta-1,3,5(10)-triene-9,17-dione + FMN + H2O (R09819, EC 1.14.14.12). Catalysed by 3-hydroxy-9,10-secoandrosta-1,3,5(10)-triene-9,17-dione monooxygenase: IWGMT90018_14620, IWGMT90018_22870, IWGMT90018_57510.
- 3,4-Dihydroxy-9,10-secoandrosta-1,3,5(10)-triene-9,17-dione <=> 3-Hydroxy-5,9,17-trioxo-4,5:9,10-disecoandrosta-1(10),2-dien-4-oate. 3,4-Dihydroxy-9,10-secoandrosta-1,3,5(10)-triene-9,17-dione + Oxygen <=> 3-Hydroxy-5,9,17-trioxo-4,5:9,10-disecoandrosta-1(10),2-dien-4-oate (R04597, EC 1.13.11.25). Catalysed by 3,4-dihydroxy-9,10-secoandrosta-1,3,5(10)-triene-9,17-dione 4,5-dioxygenase: IWGMT90018_22860, hsaC (IWGMT90018_57490).
- 3-Hydroxy-5,9,17-trioxo-4,5:9,10-disecoandrosta-1(10),2-dien-4-oate <=> 3-[(3aS,4S,7aS)-7a-Methyl-1,5-dioxo-octahydro-1H-inden-4-yl]propanoate. 3-Hydroxy-5,9,17-trioxo-4,5:9,10-disecoandrosta-1(10),2-dien-4-oate + H2O <=> 3-[(3aS,4S,7aS)-7a-Methyl-1,5-dioxo-octahydro-1H-inden-4-yl]propanoate + (2Z,4Z)-2-Hydroxyhexa-2,4-dienoate (R09883, EC 3.7.1.17). Catalysed by 4,5:9,10-diseco-3-hydroxy-5,9,17-trioxoandrosta-1(10),2-diene-4-oate hydrolase: bphD (IWGMT90018_57500).
- 3-[(3aS,4S,7aS)-7a-Methyl-1,5-dioxo-octahydro-1H-inden-4-yl]propanoate <=> 3-[(3aS,4S,7aS)-7a-Methyl-1,5-dioxo-octahydro-1H-inden-4-yl]propanoyl-CoA. ATP + 3-[(3aS,4S,7aS)-7a-Methyl-1,5-dioxo-octahydro-1H-inden-4-yl]propanoate + CoA <=> AMP + Diphosphate + 3-[(3aS,4S,7aS)-7a-Methyl-1,5-dioxo-octahydro-1H-inden-4-yl]propanoyl-CoA (R10769, EC 6.2.1.41). Catalysed by HIP---CoA ligase: IWGMT90018_53750, fadD3 (IWGMT90018_57380).
- dTTP <=> dTMP. dTTP + H2O <=> dTMP + Diphosphate (R11323, EC 3.6.1.9). Catalysed by nucleoside triphosphate diphosphatase: mazG.
- 7,8-Diaminononanoate <=> 8-Amino-7-(carboxyamino)nonanoate. 7,8-Diaminononanoate + CO2 <=> 8-Amino-7-(carboxyamino)nonanoate (R12933, EC 6.3.3.3). Catalysed by dethiobiotin synthetase: IWGMT90018_33740.
- 3-Hydroxypimeloyl-CoA <=> 3-Oxopimeloyl-CoA. 3-Hydroxypimeloyl-CoA + NAD+ <=> 3-Oxopimeloyl-CoA + NADH + H+ (R05305, EC 1.1.1.35). Catalysed by 3-hydroxyacyl-CoA dehydrogenase / enoyl-CoA hydratase / 3-hydroxybutyryl-CoA epimerase: fadB.
- 3-Oxopimeloyl-CoA <=> Glutaryl-CoA. 3-Oxopimeloyl-CoA + CoA <=> Glutaryl-CoA + Acetyl-CoA (R05586, EC 2.3.1.16). Catalysed by acetyl-CoA acyltransferase: ltp1_1, ltp1_2, IWGMT90018_46430, IWGMT90018_49380, IWGMT90018_54480, IWGMT90018_62320.
- Biotin <=> Biotinyl-5'-AMP. ATP + Biotin <=> Diphosphate + Biotinyl-5'-AMP (R01074, EC 6.3.4.15). Catalysed by BirA family transcriptional regulator, biotin operon repressor / biotin---[acetyl-CoA-carboxylase] ligase: birA (IWGMT90018_12970).
- Biotinyl-5'-AMP <=> Holo-[carboxylase]. Biotinyl-5'-AMP + Apo-[carboxylase] <=> AMP + Holo-[carboxylase] (R05145, EC 6.3.4.15). Catalysed by BirA family transcriptional regulator, biotin operon repressor / biotin---[acetyl-CoA-carboxylase] ligase: birA.
- HCO3- <=> CO2. HCO3- + H+ <=> CO2 + H2O (R10092, EC 4.2.1.1). Catalysed by carbonic anhydrase: IWGMT90018_13060, mtcA1 (IWGMT90018_43430), mtcA2 (IWGMT90018_57840).
- ADP-glucose <=> alpha-Maltose 1-phosphate. ADP-glucose + D-Glucose 1-phosphate <=> ADP + alpha-Maltose 1-phosphate (R11530, EC 2.4.1.342). Catalysed by alpha-maltose-1-phosphate synthase: glgA (IWGMT90018_48420).
- alpha-Maltose 1-phosphate <=> Amylose. alpha-Maltose 1-phosphate + Amylose(n) <=> Orthophosphate + Amylose(n+2) (R09994, EC 2.4.99.16). Catalysed by starch synthase (maltosyl-transferring): glgE (IWGMT90018_42490).
- Starch <=> Dextrin. Starch <=> Dextrin + Maltose (R02112, EC 3.2.1.1, 3.2.1.133). Catalysed by cyclomaltodextrinase / maltogenic alpha-amylase / neopullulanase: IWGMT90018_29770; maltose alpha-D-glucosyltransferase / alpha-amylase: treS (IWGMT90018_03300).
- Cyclomaltodextrin <=> Maltodextrin. Cyclomaltodextrin + H2O <=> Maltodextrin (R03122, EC 3.2.1.54). Catalysed by cyclomaltodextrinase / maltogenic alpha-amylase / neopullulanase: IWGMT90018_29770.
- Maltodextrin <=> Maltose. Maltodextrin + H2O <=> Maltose (R11262, EC 3.2.1.1, 3.2.1.133). Catalysed by cyclomaltodextrinase / maltogenic alpha-amylase / neopullulanase: IWGMT90018_29770; maltose alpha-D-glucosyltransferase / alpha-amylase: treS.
- Maltose <=> D-Glucose. Maltose + H2O <=> 2 D-Glucose (R00028, EC 3.2.1.20). Catalysed by alpha-glucosidase: aglA.
- Maltose <=> alpha,alpha-Trehalose (R01557, EC 5.4.99.16). Catalysed by maltose alpha-D-glucosyltransferase / alpha-amylase: treS.
- Maltose <=> D-Glucose. Amylose + n D-Glucose <=> n Maltose (R05196, EC 2.4.1.25). Catalysed by 4-alpha-glucanotransferase: malQ.
- Maltose <=> alpha-Maltose 1-phosphate. ATP + Maltose <=> ADP + alpha-Maltose 1-phosphate (R09945, EC 2.7.1.175). Catalysed by maltokinase: mak (IWGMT90018_03310).
- 4a-Hydroxytetrahydrobiopterin <=> Dihydrobiopterin. 4a-Hydroxytetrahydrobiopterin <=> Dihydrobiopterin + H2O (R04734, EC 4.2.1.96). Catalysed by 4a-hydroxytetrahydrobiopterin dehydratase: IWGMT90018_49090.
- Tetrahydrobiopterin <=> 7,8-Dihydrobiopterin. Tetrahydrobiopterin + NADP+ <=> 7,8-Dihydrobiopterin + NADPH + H+ (R11765, EC 1.5.1.3). Catalysed by dihydrofolate reductase: folA.
- Naringenin <=> Naringenin 7-O-beta-D-glucoside. Naringenin 7-O-beta-D-glucoside + H2O <=> Naringenin + beta-D-Glucose (R13081, EC 3.2.1.21). Catalysed by beta-glucosidase: bglS.
- Tyramine <=> 4-Hydroxyphenylacetaldehyde. Tyramine + H2O + Oxygen <=> 4-Hydroxyphenylacetaldehyde + Ammonia + Hydrogen peroxide (R02382, EC 1.4.3.4). Catalysed by monoamine oxidase: aofH, IWGMT90018_17250, IWGMT90018_49680.
- Trehalose dimycolate <=> Mycolic acid. Trehalose dimycolate + H2O <=> Mycolic acid + Trehalose monomycolate (R13279). Catalysed by trehalose dimycolate hydrolase: cut3 (IWGMT90018_10920).
- (S)-4-Hydroxymandelonitrile <=> Dhurrin. Dhurrin + H2O <=> (S)-4-Hydroxymandelonitrile + beta-D-Glucose (R10035, EC 3.2.1.21). Catalysed by beta-glucosidase: bglS.
- Sphinganine <=> Dihydroceramide. Dihydroceramide + H2O <=> Fatty acid + Sphinganine (R06518, EC 3.5.1.23). Catalysed by neutral ceramidase: IWGMT90018_09910.
- Phytosphingosine <=> Phytoceramide. Phytoceramide + H2O <=> Fatty acid + Phytosphingosine (R06528, EC 3.5.1.23). Catalysed by neutral ceramidase: IWGMT90018_09910.
- Reduced FMN <=> Dimethylbenzimidazole. Reduced FMN + Oxygen <=> Dimethylbenzimidazole + D-Erythrose 4-phosphate + H2O (R09083, EC 1.13.11.79). Catalysed by 5,6-dimethylbenzimidazole synthase: IWGMT90018_05740.
- Reduced FMN <=> Prenylated FMNH2. Dimethylallyl phosphate + Reduced FMN <=> Prenylated FMNH2 + Orthophosphate (R11225, EC 2.5.1.129). Catalysed by flavin prenyltransferase: IWGMT90018_31140.
- Formaldehyde <=> Formate. Formaldehyde + NAD+ + H2O <=> Formate + NADH + H+ (R00604, EC 1.2.1.46). Catalysed by glutathione-independent formaldehyde dehydrogenase: IWGMT90018_17640.
- S-(Hydroxymethyl)glutathione <=> S-Formylglutathione. S-(Hydroxymethyl)glutathione + NAD+ <=> S-Formylglutathione + NADH + H+ (R06983, EC 1.1.1.284). Catalysed by S-(hydroxymethyl)glutathione dehydrogenase / alcohol dehydrogenase: IWGMT90018_56150.
- Molybdoenzyme molybdenum cofactor <=> Guanylyl molybdenum cofactor. Molybdoenzyme molybdenum cofactor + GTP <=> Guanylyl molybdenum cofactor + Diphosphate (R11581, EC 2.7.7.77). Catalysed by molybdenum cofactor guanylyltransferase: mobA (IWGMT90018_20280).
- Dopamine <=> 3,4-Dihydroxyphenylacetaldehyde. Dopamine + H2O + Oxygen <=> 3,4-Dihydroxyphenylacetaldehyde + Ammonia + Hydrogen peroxide (R04300, EC 1.4.3.4). Catalysed by monoamine oxidase: aofH, IWGMT90018_17250, IWGMT90018_49680.
- Dopamine <=> 3-Methoxytyramine. S-Adenosyl-L-methionine + Dopamine <=> S-Adenosyl-L-homocysteine + 3-Methoxytyramine (R04301, EC 2.1.1.6). Catalysed by catechol O-methyltransferase: IWGMT90018_32020.
- 3-Methoxytyramine <=> 3-Methoxy-4-hydroxyphenylacetaldehyde. 3-Methoxytyramine + H2O + Oxygen <=> 3-Methoxy-4-hydroxyphenylacetaldehyde + Hydrogen peroxide + Ammonia (R04890, EC 1.4.3.4). Catalysed by monoamine oxidase: aofH, IWGMT90018_17250, IWGMT90018_49680.
- Homovanillate <=> 3,4-Dihydroxyphenylacetate. S-Adenosyl-L-methionine + 3,4-Dihydroxyphenylacetate <=> S-Adenosyl-L-homocysteine + Homovanillate (R03304, EC 2.1.1.6). Catalysed by catechol O-methyltransferase: IWGMT90018_32020.
- 5-Oxoproline <=> L-Glutamate. ATP + 5-Oxoproline + 2 H2O <=> ADP + Orthophosphate + L-Glutamate (R00251, EC 3.5.2.9). Catalysed by 5-oxoprolinase (ATP-hydrolysing) subunit A: IWGMT90018_57700.
- Propanoate <=> Propanoyl-CoA. ATP + Propanoate + CoA <=> AMP + Diphosphate + Propanoyl-CoA (R00925, EC 6.2.1.1). Catalysed by acetyl-CoA synthetase: acsA.
- Propanoate <=> Propanoyl phosphate. ATP + Propanoate <=> ADP + Propanoyl phosphate (R01353, EC 2.7.2.1). Catalysed by acetate kinase: ackA.
- D-Tagatose 6-phosphate <=> D-Tagatose 1,6-bisphosphate. D-Tagatose 6-phosphate + ATP <=> D-Tagatose 1,6-bisphosphate + ADP (R03236, EC 2.7.1.11). Catalysed by 6-phosphofructokinase 2: pfkB; ATP-dependent phosphofructokinase / diphosphate-dependent phosphofructokinase: pfkA.
- D-Tagatose 6-phosphate <=> D-Tagatose 1,6-bisphosphate. CTP + D-Tagatose 6-phosphate <=> CDP + D-Tagatose 1,6-bisphosphate (R03237, EC 2.7.1.11). Catalysed by 6-phosphofructokinase 2: pfkB.
- D-Tagatose 6-phosphate <=> D-Tagatose 1,6-bisphosphate. UTP + D-Tagatose 6-phosphate <=> UDP + D-Tagatose 1,6-bisphosphate (R03238, EC 2.7.1.11). Catalysed by 6-phosphofructokinase 2: pfkB.
- D-Tagatose 6-phosphate <=> D-Tagatose 1,6-bisphosphate. ITP + D-Tagatose 6-phosphate <=> IDP + D-Tagatose 1,6-bisphosphate (R03239, EC 2.7.1.11). Catalysed by 6-phosphofructokinase 2: pfkB.
- myo-Inositol 4-phosphate <=> myo-Inositol. myo-Inositol 4-phosphate + H2O <=> myo-Inositol + Orthophosphate (R01186, EC 3.1.3.25). Catalysed by myo-inositol-1(or 4)-monophosphatase: impA, suhB.
- 4-Aminobutyraldehyde <=> 4-Aminobutanoate. 4-Aminobutyraldehyde + NADP+ + H2O <=> 4-Aminobutanoate + NADPH + H+ (R01986, EC 1.2.1.3). Catalysed by aldehyde dehydrogenase (NAD+): IWGMT90018_03720, IWGMT90018_04910, IWGMT90018_15920, IWGMT90018_41180, IWGMT90018_45320, IWGMT90018_45360, IWGMT90018_47090, IWGMT90018_48670, aldA, IWGMT90018_54010, IWGMT90018_56050.
- 4-Aminobutyraldehyde <=> 4-Aminobutanoate. 4-Aminobutyraldehyde + NAD+ + H2O <=> 4-Aminobutanoate + NADH + H+ (R02549, EC 1.2.1.3). Catalysed by aldehyde dehydrogenase (NAD+): IWGMT90018_03720, IWGMT90018_04910, IWGMT90018_15920, IWGMT90018_41180, IWGMT90018_45320, IWGMT90018_45360, IWGMT90018_47090, IWGMT90018_48670, aldA, IWGMT90018_54010, IWGMT90018_56050.
- L-Noradrenaline <=> 3,4-Dihydroxymandelaldehyde. L-Noradrenaline + H2O + Oxygen <=> 3,4-Dihydroxymandelaldehyde + Ammonia + Hydrogen peroxide (R02532, EC 1.4.3.4). Catalysed by monoamine oxidase: aofH, IWGMT90018_17250, IWGMT90018_49680.
- 3,4-Dihydroxymandelaldehyde <=> L-Adrenaline. L-Adrenaline + H2O + Oxygen <=> 3,4-Dihydroxymandelaldehyde + Methylamine + Hydrogen peroxide (R02919, EC 1.4.3.4). Catalysed by monoamine oxidase: aofH, IWGMT90018_17250, IWGMT90018_49680.
- L-Adrenaline <=> L-Metanephrine. S-Adenosyl-L-methionine + L-Adrenaline <=> S-Adenosyl-L-homocysteine + L-Metanephrine (R02920, EC 2.1.1.6). Catalysed by catechol O-methyltransferase: IWGMT90018_32020.
- L-Metanephrine <=> 3-Methoxy-4-hydroxyphenylglycolaldehyde. L-Metanephrine + H2O + Oxygen <=> 3-Methoxy-4-hydroxyphenylglycolaldehyde + Hydrogen peroxide + Methylamine (R04894, EC 1.4.3.4). Catalysed by monoamine oxidase: aofH, IWGMT90018_17250, IWGMT90018_49680.
- 3,4-Dihydroxymandelaldehyde <=> 3,4-Dihydroxyphenylethyleneglycol. 3,4-Dihydroxyphenylethyleneglycol + NAD+ <=> 3,4-Dihydroxymandelaldehyde + NADH + H+ (R04880, EC 1.1.1.1). Catalysed by S-(hydroxymethyl)glutathione dehydrogenase / alcohol dehydrogenase: IWGMT90018_56150; alcohol dehydrogenase, propanol-preferring: adhA.
- 3,4-Dihydroxyphenylethyleneglycol <=> 3-Methoxy-4-hydroxyphenylethyleneglycol. S-Adenosyl-L-methionine + 3,4-Dihydroxyphenylethyleneglycol <=> S-Adenosyl-L-homocysteine + 3-Methoxy-4-hydroxyphenylethyleneglycol (R04881, EC 2.1.1.6). Catalysed by catechol O-methyltransferase: IWGMT90018_32020.
- 3,4-Dihydroxymandelate <=> 3-Methoxy-4-hydroxymandelate. S-Adenosyl-L-methionine + 3,4-Dihydroxymandelate <=> S-Adenosyl-L-homocysteine + 3-Methoxy-4-hydroxymandelate (R04887, EC 2.1.1.6). Catalysed by catechol O-methyltransferase: IWGMT90018_32020.
- L-Noradrenaline <=> L-Normetanephrine. S-Adenosyl-L-methionine + L-Noradrenaline <=> S-Adenosyl-L-homocysteine + L-Normetanephrine (R02534, EC 2.1.1.6). Catalysed by catechol O-methyltransferase: IWGMT90018_32020.
- L-Normetanephrine <=> 3-Methoxy-4-hydroxyphenylglycolaldehyde. L-Normetanephrine + H2O + Oxygen <=> 3-Methoxy-4-hydroxyphenylglycolaldehyde + Ammonia + Hydrogen peroxide (R04893, EC 1.4.3.4). Catalysed by monoamine oxidase: aofH, IWGMT90018_17250, IWGMT90018_49680.
- Creatinine <=> Creatine. Creatinine + H2O <=> Creatine (R01884, EC 3.5.2.10). Catalysed by creatinine amidohydrolase: IWGMT90018_16570, IWGMT90018_19130, IWGMT90018_46200.
- L-Glutamate 5-semialdehyde <=> L-Glutamate. L-Glutamate 5-semialdehyde + NAD+ + H2O <=> L-Glutamate + NADH + H+ (R00245, EC 1.2.1.88). Catalysed by 1-pyrroline-5-carboxylate dehydrogenase: rocA.
- 3'-Phosphoadenylyl sulfate <=> Adenylyl sulfate. 3'-Phosphoadenylyl sulfate + H2O <=> Adenylyl sulfate + Orthophosphate (R00508, EC 3.1.3.7). Catalysed by 3'(2'), 5'-bisphosphate nucleotidase: IWGMT90018_23200, cysQ (IWGMT90018_26730); bifunctional oligoribonuclease and PAP phosphatase NrnA: nrnA (IWGMT90018_39320).
- UDP-L-arabinose <=> UDP-L-arabinofuranose (R09009, EC 5.4.99.9). Catalysed by UDP-galactopyranose mutase: glf.
- sn-Glycerol 3-phosphate <=> Glycerol. sn-Glycerol 3-phosphate + H2O <=> Glycerol + Orthophosphate (R00841, EC 3.1.3.21). Catalysed by glycerol-1-phosphatase: IWGMT90018_32120.
- sn-Glycerol 3-phosphate <=> Glycerone phosphate. sn-Glycerol 3-phosphate + NAD+ <=> Glycerone phosphate + NADH + H+ (R00842, EC 1.1.1.94). Catalysed by glycerol-3-phosphate dehydrogenase (NAD(P)+): gpsA2 (IWGMT90018_09140), gpsA (IWGMT90018_18730).
- sn-Glycerol 3-phosphate <=> Glycerone phosphate. sn-Glycerol 3-phosphate + NADP+ <=> Glycerone phosphate + NADPH + H+ (R00844, EC 1.1.1.94). Catalysed by glycerol-3-phosphate dehydrogenase (NAD(P)+): gpsA2, gpsA.
- sn-Glycerol 3-phosphate <=> Glycerol. ATP + Glycerol <=> ADP + sn-Glycerol 3-phosphate (R00847, EC 2.7.1.30). Catalysed by glycerol kinase: glpK (IWGMT90018_59370).
- sn-Glycerol 3-phosphate <=> Glycerone phosphate. sn-Glycerol 3-phosphate + FAD <=> Glycerone phosphate + FADH2 (R00848, EC 1.1.5.3). Catalysed by glycerol-3-phosphate dehydrogenase: glpD2 (IWGMT90018_12710), glpD1 (IWGMT90018_24080).
- Acylglycerone phosphate <=> O-Alkylglycerone phosphate. Acylglycerone phosphate + Long-chain alcohol <=> O-Alkylglycerone phosphate + Long-chain acid anion (R04311, EC 2.5.1.26). Catalysed by alkyldihydroxyacetonephosphate synthase: agpS (IWGMT90018_15550).
- 1,2-Diacyl-sn-glycerol <=> Phosphatidate. ATP + 1,2-Diacyl-sn-glycerol <=> ADP + Phosphatidate (R02240, EC 2.7.1.107). Catalysed by diacylglycerol kinase (ATP): IWGMT90018_24050.
- N-Acetyl-D-glucosamine 6-phosphate <=> D-Glucosamine 6-phosphate. N-Acetyl-D-glucosamine 6-phosphate + H2O <=> D-Glucosamine 6-phosphate + Acetate (R02059, EC 3.5.1.25). Catalysed by N-acetylglucosamine-6-phosphate deacetylase: nagA (IWGMT90018_12210).
- N-Acetyl-D-glucosamine 6-phosphate <=> N-Acetylmuramic acid 6-phosphate. (R)-Lactate + N-Acetyl-D-glucosamine 6-phosphate <=> N-Acetylmuramic acid 6-phosphate + H2O (R08555, EC 4.2.1.126). Catalysed by N-acetylmuramic acid 6-phosphate etherase: IWGMT90018_15820.
- CDP-diacylglycerol <=> Phosphatidylglycerophosphate. CDP-diacylglycerol + sn-Glycerol 3-phosphate <=> CMP + Phosphatidylglycerophosphate (R01801, EC 2.7.8.5). Catalysed by CDP-diacylglycerol---glycerol-3-phosphate 3-phosphatidyltransferase: pgsA1_2 (IWGMT90018_36880), IWGMT90018_38590.
- CDP-diacylglycerol + Phosphatidylglycerol <=> Cardiolipin. Phosphatidylglycerol + CDP-diacylglycerol <=> Cardiolipin + CMP (R02030, EC 2.7.8.41). Catalysed by cardiolipin synthase (CMP-forming): pgsA1_1 (IWGMT90018_30240).
- D-Glucose 6-phosphate <=> D-Glucose. ATP + D-Glucose <=> ADP + D-Glucose 6-phosphate (R00299, EC 2.7.1.2). Catalysed by glucokinase: IWGMT90018_09820.
- D-Glucose 6-phosphate <=> D-Fructose 6-phosphate (R00771, EC 5.3.1.9). Catalysed by glucose-6-phosphate isomerase: pgi.
- D-Glucose 6-phosphate <=> 1D-myo-Inositol 3-phosphate (R07324, EC 5.5.1.4). Catalysed by myo-inositol-1-phosphate synthase: IWGMT90018_00600.

Name of this pathway: Metabolic pathways - Mycobacterium kiyosense
KEGG pathway mky01100
